C_symbiosum (DriesClose/Validation-PaRMMoSaHN): valproate beta-oxidation
Organism: an organism or community that the file does not name
66 reactions and 15 genes.

reaction | equation | compartment | EC | gene rule | PMID
Succinyl-CoA:acetyl-CoA C-acyltransferase | CoA + 3-Oxoadipyl-CoA => Acetyl-CoA + Succinyl-CoA | cytosol | 2.3.1.9, 2.3.1.16 | NOEMGP_10645 or NOEMGP_14215 or NOEMGP_15040 | -
acetyl-CoA:propanoyl-CoA 2-C-acetyltransferase | Acetyl-CoA + Propionyl-CoA <=> CoA + 2-Methylacetoacetyl-CoA | cytosol | 2.3.1.9, 2.3.1.16 | NOEMGP_10645 or NOEMGP_14215 or NOEMGP_15040 | -
butanoyl-CoA:acetyl-CoA C-butanoyltransferase | Acetyl-CoA + Butyryl-CoA <=> CoA + 3-Oxohexanoyl-CoA | cytosol | 2.3.1.9, 2.3.1.16 | NOEMGP_10645 or NOEMGP_14215 or NOEMGP_15040 | -
(S)-Hydroxyhexanoyl-CoA:NAD+ oxidoreductase | NAD + (S)-Hydroxyhexanoyl-CoA <=> H+ + NADH + 3-Oxohexanoyl-CoA | cytosol | 1.1.1.35 | NOEMGP_10635 or NOEMGP_14205 or NOEMGP_15045 | -
Octanoyl-CoA:acetyl-CoA C-acyltransferase | Acetyl-CoA + Octanoyl-CoA <=> CoA + 3-Oxodecanoyl-CoA | cytosol | 2.3.1.9, 2.3.1.16 | NOEMGP_10645 or NOEMGP_14215 or NOEMGP_15040 | -
(S)-Hydroxydecanoyl-CoA:NAD+ oxidoreductase | NAD + (S)-Hydroxydecanoyl-CoA <=> H+ + NADH + 3-Oxodecanoyl-CoA | cytosol | 1.1.1.35 | NOEMGP_10635 or NOEMGP_14205 or NOEMGP_15045 | -
myristoyl-CoA:acetylCoA C-myristoyltransferase | Acetyl-CoA + Myristoyl-CoA <=> CoA + 3-Oxopalmitoyl-CoA | cytosol | 2.3.1.9, 2.3.1.16 | NOEMGP_10645 or NOEMGP_14215 or NOEMGP_15040 | -
(S)-3-Hydroxyhexadecanoyl-CoA:NAD+ oxidoreductase | NAD + (S)-3-Hydroxyhexadecanoyl-CoA <=> H+ + NADH + 3-Oxopalmitoyl-CoA | cytosol | 1.1.1.35 | NOEMGP_10635 or NOEMGP_14205 or NOEMGP_15045 | -
Decanoyl-CoA:acetyl-CoA C-acyltransferase | Acetyl-CoA + Decanoyl-CoA <=> CoA + 3-Oxododecanoyl-CoA | cytosol | 2.3.1.9, 2.3.1.16 | NOEMGP_10645 or NOEMGP_14215 or NOEMGP_15040 | -
(S)-3-Hydroxydodecanoyl-CoA:NAD+ oxidoreductase | NAD + (S)-3-Hydroxydodecanoyl-CoA <=> H+ + NADH + 3-Oxododecanoyl-CoA | cytosol | 1.1.1.35 | NOEMGP_10635 or NOEMGP_14205 or NOEMGP_15045 | -
Hexanoyl-CoA:acetyl-CoA C-acyltransferase | Acetyl-CoA + Hexanoyl-CoA <=> CoA + 3-Oxooctanoyl-CoA | cytosol | 2.3.1.9, 2.3.1.16 | NOEMGP_10645 or NOEMGP_14215 or NOEMGP_15040 | -
(S)-Hydroxyoctanoyl-CoA:NAD+ oxidoreductase | NAD + (S)-Hydroxyoctanoyl-CoA <=> H+ + NADH + 3-Oxooctanoyl-CoA | cytosol | 1.1.1.35 | NOEMGP_10635 or NOEMGP_14205 or NOEMGP_15045 | -
rxn03796 | CoA + Benzoyl acetyl-CoA <=> H+ + Acetyl-CoA + Benzoyl-CoA | cytosol | 2.3.1.9, 2.3.1.16 | NOEMGP_10645 or NOEMGP_14215 or NOEMGP_15040 | -
Acyl-CoA:acetyl-CoA C-acyltransferase | Acetyl-CoA + Acyl-CoA <=> CoA + 3-Oxoacyl-CoA | cytosol | 2.3.1.9, 2.3.1.16 | NOEMGP_10645 or NOEMGP_14215 or NOEMGP_15040 | -
(3S)-3-Hydroxyacyl-CoA:NAD+ oxidoreductase | NAD + (S)-3-Hydroxyacyl-CoA <=> H+ + NADH + 3-Oxoacyl-CoA | cytosol | 1.1.1.35 | NOEMGP_10635 or NOEMGP_14205 or NOEMGP_15045 | -
Lauroyl-CoA:acetyl-CoA C-acyltransferase | Acetyl-CoA + Lauroyl-CoA <=> CoA + 3-Oxotetradecanoyl-CoA | cytosol | 2.3.1.9, 2.3.1.16 | NOEMGP_10645 or NOEMGP_14215 or NOEMGP_15040 | -
(S)-3-Hydroxytetradecanoyl-CoA:NAD+ oxidoreductase | H+ + NADH + 3-Oxotetradecanoyl-CoA => NAD + (S)-3-Hydroxytetradecanoyl-CoA | cytosol | 1.1.1.35 | NOEMGP_10635 or NOEMGP_14205 or NOEMGP_15045 | -
(S)-3-Hydroxytetradecanoyl-CoA hydro-lyase | (S)-3-Hydroxytetradecanoyl-CoA <=> H2O + (2E)-Tetradecenoyl-CoA | cytosol | 4.2.1.74 | NOEMGP_10640 or NOEMGP_10675 or NOEMGP_14210 or NOEMGP_15035 | -
rxn07681 | Acetyl-CoA + OPC6-CoA <=> CoA + 3-Oxo-OPC8-CoA | cytosol | 2.3.1.9, 2.3.1.16 | NOEMGP_10645 or NOEMGP_14215 or NOEMGP_15040 | -
rxn07680 | NAD + 3-Hydroxy-OPC8-CoA <=> H+ + NADH + 3-Oxo-OPC8-CoA | cytosol | 1.1.1.35 | NOEMGP_10635 or NOEMGP_14205 or NOEMGP_15045 | -
rxn07685 | Acetyl-CoA + OPC4-CoA <=> CoA + 3-Oxo-OPC6-CoA | cytosol | 2.3.1.9, 2.3.1.16 | NOEMGP_10645 or NOEMGP_14215 or NOEMGP_15040 | -
rxn07684 | NAD + 3-Hydroxy-OPC6-CoA <=> H+ + NADH + 3-Oxo-OPC6-CoA | cytosol | 1.1.1.35 | NOEMGP_10635 or NOEMGP_14205 or NOEMGP_15045 | -
rxn07689 | Acetyl-CoA + (+)-7-Isojasmonic acid CoA <=> CoA + 3-Oxo-OPC4-CoA | cytosol | 2.3.1.9, 2.3.1.16 | NOEMGP_10645 or NOEMGP_14215 or NOEMGP_15040 | -
rxn07688 | NAD + 3-Hydroxy-OPC4-CoA <=> H+ + NADH + 3-Oxo-OPC4-CoA | cytosol | 1.1.1.35 | NOEMGP_10635 or NOEMGP_14205 or NOEMGP_15045 | -
rxn07727 | Acetyl-CoA + (4Z,7Z,10Z,13Z,16Z,19Z)-Docosahexaenoyl-CoA <=> CoA + (6Z,9Z,12Z,15Z,18Z,21Z)-3-Oxotetracosahexa-6,9,12,15,18,21-enoyl-CoA | cytosol | 2.3.1.9, 2.3.1.16 | NOEMGP_10645 or NOEMGP_14215 or NOEMGP_15040 | -
rxn07743 | Acetyl-CoA + (4Z,7Z,10Z,13Z,16Z)-Docosapentaenoyl-CoA <=> CoA + (6Z,9Z,12Z,15Z,18Z)-3-Oxotetracosapenta-6,9,12,15,18-enoyl-CoA | cytosol | 2.3.1.9, 2.3.1.16 | NOEMGP_10645 or NOEMGP_14215 or NOEMGP_15040 | -
7-methyl-3-oxo-6-octenoyl-CoA:acetyl-CoA C-acyltransferase | CoA + 7-Methyl-3-oxo-6-octenoyl-CoA <=> Acetyl-CoA + 5-Methylhex-4-enoyl-CoA | cytosol | 2.3.1.9, 2.3.1.16 | NOEMGP_10645 or NOEMGP_14215 or NOEMGP_15040 | -
3-methylcrotonyl-CoA:acetyl-CoA C-acyltransferase | CoA + 5-Methyl-3-oxo-4-hexenoyl-CoA <=> H+ + Acetyl-CoA + Dimethylacryloyl-CoA | cytosol | 2.3.1.9, 2.3.1.16 | NOEMGP_10645 or NOEMGP_14215 or NOEMGP_15040 | -
3-Hydroxyisopentyl-CoA hydro-lyase | 3-Hydroxyisovaleryl-CoA <=> H2O + H+ + Dimethylacryloyl-CoA | cytosol | 4.2.1.17 | NOEMGP_10640 or NOEMGP_10675 or NOEMGP_14210 or NOEMGP_15035 | -
Butanoyl-CoA:oxygen 2-oxidoreductase | Crotonyl-CoA + FADH2 => H+ + FAD + Butyryl-CoA | cytosol | 1.3.8.1 | NOEMGP_08315 or NOEMGP_09935 or NOEMGP_10630 or NOEMGP_10690 or NOEMGP_13935 | -
Butanoate:CoA ligase (AMP-forming) | ATP + CoA + Butyrate => PPi + H+ + AMP + Butyryl-CoA | cytosol | 6.2.1.3 | - | -
(S)-3-Hydroxybutanoyl-CoA:NAD+ oxidoreductase | NAD + (S)-3-Hydroxybutyryl-CoA <=> H+ + NADH + Acetoacetyl-CoA | cytosol | 1.1.1.35 | NOEMGP_10635 or NOEMGP_14205 or NOEMGP_15045 | -
2-Methylpropanoyl-CoA:oxygen 2,3-oxidoreductase | O2 + 2 Isobutyryl-CoA => 2 H2O + 2 Methacrylyl-CoA | cytosol | 1.3.8.1 | NOEMGP_08315 or NOEMGP_09935 or NOEMGP_10630 or NOEMGP_10690 or NOEMGP_13935 | -
(S)-3-Hydroxyisobutyryl-CoA hydro-lyase | H2O + Methacrylyl-CoA <=> (S)-3-Hydroxyisobutyryl-CoA | cytosol | 4.2.1.17 | NOEMGP_10640 or NOEMGP_10675 or NOEMGP_14210 or NOEMGP_15035 | -
Enoyl-CoA hydratase | H2O + H+ + Methacrylyl-CoA <=> 3-Hydroxyisobutyryl-CoA | cytosol | 4.2.1.17 | NOEMGP_10640 or NOEMGP_10675 or NOEMGP_14210 or NOEMGP_15035 | -
3-Hydroxypropionyl-CoA hydro-lyase | 3-Hydroxypropanoyl-CoA <=> H2O + Acrylyl-CoA | cytosol | 4.2.1.116 | NOEMGP_10640 or NOEMGP_10675 or NOEMGP_14210 or NOEMGP_15035 | -
(S)-3-Hydroxydodecanoyl-CoA hydro-lyase | (S)-3-Hydroxydodecanoyl-CoA <=> H2O + (2E)-Dodecenoyl-CoA | cytosol | 4.2.1.74 | NOEMGP_10640 or NOEMGP_10675 or NOEMGP_14210 or NOEMGP_15035 | -
(2S,3S)-3-Hydroxy-2-methylbutanoyl-CoA hydro-liase | 2-methyl-3-hydroxy-butyryl-CoA <=> H2O + Tiglyl-CoA | cytosol | 4.2.1.17 | NOEMGP_10640 or NOEMGP_10675 or NOEMGP_14210 or NOEMGP_15035 | -
2-methyl-branched-chain-acyl-CoA:NAD+ 2-oxidoreductase | H+ + NADH + Tiglyl-CoA => NAD + 2-Methylbutyryl-CoA | cytosol | 1.3.8.5, 1.3.1.52 | NOEMGP_08315 or NOEMGP_09935 or NOEMGP_10630 or NOEMGP_10690 or NOEMGP_13935 | -
(S)-2-methylbutanoyl-CoA:oxygen 2,3-oxidoreductase | O2 + 2 2-Methylbutyryl-CoA => 2 H2O + 2 Tiglyl-CoA | cytosol | 1.3.8.1 | NOEMGP_08315 or NOEMGP_09935 or NOEMGP_10630 or NOEMGP_10690 or NOEMGP_13935 | -
Enoyl-CoA-hydratase-1 | H2O + H+ + Tiglyl-CoA <=> 3-Hydroxy-2-methyl-butyryl-CoA | cytosol | 4.2.1.17 | NOEMGP_10640 or NOEMGP_10675 or NOEMGP_14210 or NOEMGP_15035 | -
(S)-3-Hydroxyhexadecanoyl-CoA hydro-lyase | (S)-3-Hydroxyhexadecanoyl-CoA <=> H2O + (2E)-Hexadecenoyl-CoA | cytosol | 4.2.1.74 | NOEMGP_10640 or NOEMGP_10675 or NOEMGP_14210 or NOEMGP_15035 | -
(S)-Hydroxydecanoyl-CoA hydro-lyase | (S)-Hydroxydecanoyl-CoA <=> H2O + (2E)-Decenoyl-CoA | cytosol | 4.2.1.74 | NOEMGP_10640 or NOEMGP_10675 or NOEMGP_14210 or NOEMGP_15035 | -
(S)-Hydroxyoctanoyl-CoA hydro-lyase | (S)-Hydroxyoctanoyl-CoA <=> H2O + (2E)-Octenoyl-CoA | cytosol | 4.2.1.74 | NOEMGP_10640 or NOEMGP_10675 or NOEMGP_14210 or NOEMGP_15035 | -
(S)-Hydroxyhexanoyl-CoA hydro-lyase | (S)-Hydroxyhexanoyl-CoA <=> H2O + (2E)-Hexenoyl-CoA | cytosol | 4.2.1.74 | NOEMGP_10640 or NOEMGP_10675 or NOEMGP_14210 or NOEMGP_15035 | -
Hexanoyl-CoA:(acceptor) 2,3-oxidoreductase | H+ + FAD + Hexanoyl-CoA <=> FADH2 + (2E)-Hexenoyl-CoA | cytosol | 1.3.8.1 | NOEMGP_08315 or NOEMGP_09935 or NOEMGP_10630 or NOEMGP_10690 or NOEMGP_13935 | -
3alpha,7alpha,24-trihydroxy-5beta-cholestanoyl-CoA:NAD+ oxidoreductase | NAD + 3alpha,7alpha,24-Trihydroxy-5beta-cholestanoyl-CoA <=> H+ + NADH + 3alpha,7alpha-Dihydroxy-5beta-24-oxocholestanoyl-CoA | cytosol | 1.1.1.35 | NOEMGP_10635 or NOEMGP_14205 or NOEMGP_15045 | -
acetyl-CoA C-acyltransferase, putative / 3-ketoacyl-CoA thiolase, putative | CoA + 3alpha,7alpha-Dihydroxy-5beta-24-oxocholestanoyl-CoA => Propionyl-CoA + Chenodeoxyglycocholoyl-CoA | cytosol | 2.3.1.9, 2.3.1.16 | NOEMGP_10645 or NOEMGP_14215 or NOEMGP_15040 | -
3alpha,7alpha,12alpha,24-tetrahydroxy-5beta-cholestanoyl-CoA:NAD+ oxidoreductase | NAD + 3alpha,7alpha,12alpha,24-Tetrahydroxy-5beta-cholestanoyl-CoA <=> H+ + NADH + 3alpha,7alpha,12alpha-Trihydroxy-5beta-24-oxocholestanoyl-CoA | cytosol | 1.1.1.35 | NOEMGP_10635 or NOEMGP_14205 or NOEMGP_15045 | -
3alpha,7alpha,12alpha,24-tetrahydroxy-5beta-cholestanoyl-CoA:NAD+ oxidoreductase | NAD + (24R,25R)-3alpha,7alpha,12alpha,24-Tetrahydroxy-5beta-cholestan-26- oyl-CoA <=> H+ + NADH + 3alpha,7alpha,12alpha-Trihydroxy-5beta-24-oxocholestanoyl-CoA | cytosol | 1.1.1.35 | NOEMGP_10635 or NOEMGP_14205 or NOEMGP_15045 | -
(3S)-3-Hydroxyacyl-CoA:NAD+ oxidoreductase | NAD + (Hydroxymethylphenyl)succinyl-CoA <=> H+ + NADH + Benzoylsuccinyl-CoA | cytosol | 1.1.1.35 | NOEMGP_10635 or NOEMGP_14205 or NOEMGP_15045 | -
cis-2-Methyl-5-isopropylhexa-2,5-dienoyl-CoA hydro-lyase | H2O + cis-2-Methyl-5-isopropylhexa-2,5-dienoyl-CoA <=> 3-Hydroxy-2,6-dimethyl-5-methylene-heptanoyl-CoA | cytosol | 4.2.1.17 | NOEMGP_10640 or NOEMGP_10675 or NOEMGP_14210 or NOEMGP_15035 | -
trans-2-Methyl-5-isopropylhexa-2,5-dienoyl-CoA hydro-lyase | H2O + trans-2-Methyl-5-isopropylhexa-2,5-dienoyl-CoA <=> 3-Hydroxy-2,6-dimethyl-5-methylene-heptanoyl-CoA | cytosol | 4.2.1.17 | NOEMGP_10640 or NOEMGP_10675 or NOEMGP_14210 or NOEMGP_15035 | -
(S)-3-hydroxyacyl-CoA:NAD+ oxidoreductase | H+ + NADH + 3-Oxoadipyl-CoA => NAD + (3S)-3-Hydroxyadipyl-CoA | cytosol | 1.1.1.35 | NOEMGP_10635 or NOEMGP_14205 or NOEMGP_15045 | -
(3S)-3-hydroxyacyl-CoA hydro-lyase | H2O + 5-Carboxy-2-pentenoyl-CoA <=> H+ + (3S)-3-Hydroxyadipyl-CoA | cytosol | 4.2.1.17 | NOEMGP_10640 or NOEMGP_10675 or NOEMGP_14210 or NOEMGP_15035 | -
(3S)-3-Hydroxyacyl-CoA hydro-lyase | (S)-3-Hydroxyacyl-CoA <=> H2O + trans-2-Enoyl-CoA | cytosol | 4.2.1.74 | NOEMGP_10640 or NOEMGP_10675 or NOEMGP_14210 or NOEMGP_15035 | -
(3R)-3-Hydroxyacyl-CoA hydro-lyase | (R)-3-Hydroxyacyl-CoA <=> H2O + cis-2,3-Dehydroacyl-CoA | cytosol | 4.2.1.17 | NOEMGP_10640 or NOEMGP_10675 or NOEMGP_14210 or NOEMGP_15035 | -
rxn07679 | 3-Hydroxy-OPC8-CoA <=> H2O + trans-2-Enoyl-OPC8-CoA | cytosol | 4.2.1.74 | NOEMGP_10640 or NOEMGP_10675 or NOEMGP_14210 or NOEMGP_15035 | -
rxn07683 | 3-Hydroxy-OPC6-CoA <=> H2O + trans-2-Enoyl-OPC6-CoA | cytosol | 4.2.1.74 | NOEMGP_10640 or NOEMGP_10675 or NOEMGP_14210 or NOEMGP_15035 | -
rxn07687 | 3-Hydroxy-OPC4-CoA <=> H2O + trans-2-Enoyl-OPC4-CoA | cytosol | 4.2.1.74 | NOEMGP_10640 or NOEMGP_10675 or NOEMGP_14210 or NOEMGP_15035 | -
3-hydroxy-5-methylhex-4-enoyl-CoA hydro-lyase | H2O + (2E)-5-Methylhexa-2,4-dienoyl-CoA <=> 3-Hydroxy-5-methylhex-4-enoyl-CoA | cytosol | 4.2.1.17 | NOEMGP_10640 or NOEMGP_10675 or NOEMGP_14210 or NOEMGP_15035 | -
3-hydroxy-5-methylhex-4-enoyl-CoA:NAD+ oxidoreductase | NAD + 3-Hydroxy-5-methylhex-4-enoyl-CoA <=> H+ + NADH + 5-Methyl-3-oxo-4-hexenoyl-CoA | cytosol | 1.1.1.35 | NOEMGP_10635 or NOEMGP_14205 or NOEMGP_15045 | -
3-hydroxyacyl-CoA dehydratase (3-hydroxyoctadecanoyl-CoA) | (S)-3-Hydroxyoctadecanoyl-CoA <=> H2O + (2E)-Octadecenoyl-CoA | cytosol | 4.2.1.17 | NOEMGP_10640 or NOEMGP_10675 or NOEMGP_14210 or NOEMGP_15035 | -
3-hydroxyacyl-CoA dehydrogenase (3-oxooctadecanoyl-CoA) | NAD + (S)-3-Hydroxyoctadecanoyl-CoA => H+ + NADH + 3-Oxostearoyl-CoA | cytosol | 1.1.1.35 | NOEMGP_10635 or NOEMGP_14205 or NOEMGP_15045 | -
3-ketoacyl-CoA thiolase | CoA + 3-Oxostearoyl-CoA => H+ + Acetyl-CoA + Palmitoyl-CoA | cytosol | 2.3.1.9, 2.3.1.16 | NOEMGP_10645 or NOEMGP_14215 or NOEMGP_15040 | -
3-Hydroxy-2-methylpropanoate:NAD+ oxidoreductase | NAD + (2R)-3-hydroxy-2-methylpropanoate <=> H+ + NADH + (2S)-2-methyl-3-oxopropanoate | cytosol | 1.1.1.35 | NOEMGP_10635 or NOEMGP_14205 or NOEMGP_15045 | -

Genes: NOEMGP_10645, NOEMGP_14215, NOEMGP_15040, NOEMGP_08315, NOEMGP_09935, NOEMGP_10630, NOEMGP_10690, NOEMGP_13935, NOEMGP_10635, NOEMGP_14205, NOEMGP_15045, NOEMGP_10640, NOEMGP_10675, NOEMGP_14210, NOEMGP_15035